Organism: Saccharomyces cerevisiae S288C
Source: YMDB

Proteins:
Probable 1-acyl-sn-glycerol-3-phosphate acyltransferase (SLC1, YDL052C, P33333); Glycerol-3-phosphate O-acyltransferase 1 (GPT1, YBL011W, P32784); Glycerol-3-phosphate O-acyltransferase 2 (GPT2, YKR067W, P36148); Lysophospholipid acyltransferase (ALE1, YOR175C, Q08548); CDP-diacylglycerol--glycerol-3-phosphate 3-phosphatidyltransferase (PGS1, YCL004W, P25578); Phosphatidate cytidylyltransferase (CDS1, YBR029C, P38221); Cardiolipin synthase (CRD1, YDL142C, Q07560); Lipase 5 (TGL5, YOR081C, Q12043); Lipase 4 (TGL4, YKR089C, P36165); Phosphatidylglycerophosphatase GEP4, mitochondrial (GEP4, YHR100C, P38812); Taz1p (N1NWI7); Cld1p (N1P9W4); Mitochondrial distribution and morphology protein 35 (MDM35, YKL053C-A, O60200); Mitochondrial distribution and morphology protein 10 (MDM10, YAL010C, P18409); Maintenance of mitochondrial morphology protein 1 (MMM1, YLL006W, P41800); Mitochondrial distribution and morphology protein 34 (MDM34, YGL219C, P53083); Phosphatidate cytidylyltransferase, mitochondrial (TAM41, YGR046W, P53230); Protein UPS1, mitochondrial (UPS1, YLR193C, Q05776); Lysophosphatidic acid:oleoyl-CoA acyltransferase 1 (LOA1, YPR139C, Q06508); Mitochondrial distribution and morphology protein 12 (MDM12, YOL009C, Q92328)

Metabolites:
Coenzyme A; Glycerol 3-phosphate; Pyrophosphate; LPA(16:0/0:0); Cytidine triphosphate; Palmityl-CoA; Dihydroxyacetone phosphate; Cytidine monophosphate; NADPH; NADP; hexadec-2-enoyl-CoA; palmitoyl-CoA; hydron; water; phosphate; PA(16:0/16:1(9Z)); CL(14:0/14:1(11Z)/16:0/28:1(9Z)); 1-MLCL(0:0/16:0/16:0/16:0); 2-MLCL(16:0/16:0/16:0/0:0); CDP-DG(14:0/14:1(11Z)); CDP-DG(16:0/28:1(9Z)); PA(14:0/14:1(11Z)); PGP(16:0/16:0); PG(16:0/16:0); Glycerone phosphate

Reactions of these enzymes among the pathway's metabolites:
1. PA(14:0/14:1(11Z)) + Hydrogen Ion + Cytidine triphosphate => Pyrophosphate + CDP-DG(14:0/14:1(11Z)); enzyme: Phosphatidate cytidylyltransferase (CDS1), Phosphatidate cytidylyltransferase, mitochondrial (TAM41)
2. CDP-DG(14:0/14:1(11Z)) + Glycerol 3-phosphate => PGP(16:0/16:0) + Hydrogen Ion + Cytidine monophosphate; enzyme: CDP-diacylglycerol--glycerol-3-phosphate 3-phosphatidyltransferase (PGS1)
3. PGP(16:0/16:0) + water => phosphate + PG(16:0/16:0); enzyme: Phosphatidylglycerophosphatase GEP4, mitochondrial (GEP4)
4. PG(16:0/16:0) + CDP-DG(16:0/28:1(9Z)) => Cytidine monophosphate + Hydrogen Ion + CL(14:0/14:1(11Z)/16:0/28:1(9Z)); enzyme: Cardiolipin synthase (CRD1)
5. CL(14:0/14:1(11Z)/16:0/28:1(9Z)) => 1-MLCL(0:0/16:0/16:0/16:0); enzyme: Cld1p (N1P9W4)
6. 2-MLCL(16:0/16:0/16:0/0:0) => CL(14:0/14:1(11Z)/16:0/28:1(9Z)); enzyme: Taz1p (N1NWI7)

Pathway: Cardiolipin Biosynthesis CL(14:0/14:1(11Z)/16:0/28:1(9Z)) (PW008355)